# Citrate cycle (TCA cycle) - Chlamydia pneumoniae J138
KEGG pathway cpj00020
Organism: Chlamydia pneumoniae J138 (Prokaryotes > Bacteria > Chlamydiota > Chlamydia)
The steps and any description are KEGG's general ones. This genome's genes are matched to them by orthology.
Class: Metabolism > Carbohydrate metabolism

The citrate cycle (TCA cycle, Krebs cycle) is an important aerobic pathway for the final steps of the oxidation of carbohydrates and fatty acids. The cycle starts with acetyl-CoA, the activated form of acetate, derived from glycolysis and pyruvate oxidation for carbohydrates and from beta oxidation of fatty acids. The two-carbon acetyl group in acetyl-CoA is transferred to the four-carbon compound of oxaloacetate to form the six-carbon compound of citrate. In a series of reactions two carbons in citrate are oxidized to CO2 and the reaction pathway supplies NADH for use in the oxidative phosphorylation and other metabolic processes. The pathway also supplies important precursor metabolites including 2-oxoglutarate. At the end of the cycle the remaining four-carbon part is transformed back to oxaloacetate. According to the genome sequence data, many organisms seem to lack genes for the full cycle, but contain genes for specific segments.

[Citrate cycle, second carbon oxidation, 2-oxoglutarate => oxaloacetate (module M00011, complete in this genome)]
Step 1: 2-Oxoglutarate + Enzyme N6-(lipoyl)lysine => [Dihydrolipoyllysine-residue succinyltransferase] S-succinyldihydrolipoyllysine. 2-Oxoglutarate + Thiamin diphosphate <=> 3-Carboxy-1-hydroxypropyl-ThPP + CO2 (R00621, EC 1.2.4.2). Catalysed by 2-oxoglutarate dehydrogenase E1 component: sucA. Then: 3-Carboxy-1-hydroxypropyl-ThPP + Enzyme N6-(lipoyl)lysine <=> [Dihydrolipoyllysine-residue succinyltransferase] S-succinyldihydrolipoyllysine + Thiamin diphosphate (R03316, EC 1.2.4.2). Catalysed by 2-oxoglutarate dehydrogenase E1 component: sucA. Alternatively: 2-Oxoglutarate + Enzyme N6-(lipoyl)lysine <=> [Dihydrolipoyllysine-residue succinyltransferase] S-succinyldihydrolipoyllysine + CO2 (R01700, EC 1.2.4.2). Catalysed by 2-oxoglutarate dehydrogenase E1 component: sucA.
Step 2: [Dihydrolipoyllysine-residue succinyltransferase] S-succinyldihydrolipoyllysine <=> Succinyl-CoA + Enzyme N6-(dihydrolipoyl)lysine. Succinyl-CoA + Enzyme N6-(dihydrolipoyl)lysine <=> CoA + [Dihydrolipoyllysine-residue succinyltransferase] S-succinyldihydrolipoyllysine (R02570, EC 2.3.1.61). Catalysed by 2-oxoglutarate dehydrogenase E2 component (dihydrolipoamide succinyltransferase): sucB_1, sucB_2.
Step 3: Enzyme N6-(dihydrolipoyl)lysine <=> Enzyme N6-(lipoyl)lysine. Enzyme N6-(dihydrolipoyl)lysine + NAD+ <=> Enzyme N6-(lipoyl)lysine + NADH + H+ (R07618, EC 1.8.1.4). Catalysed by dihydrolipoyl dehydrogenase: lpdA.
Step 4: Succinyl-CoA <=> Succinate. ATP + Succinate + CoA <=> ADP + Orthophosphate + Succinyl-CoA (R00405, EC 6.2.1.5). Catalysed by succinyl-CoA synthetase alpha subunit: sucD; succinyl-CoA synthetase beta subunit: sucC.
Step 5: Succinate <=> Fumarate. Quinone + Succinate <=> Hydroquinone + Fumarate (R02164, EC 1.3.5.1). Catalysed by succinate dehydrogenase flavoprotein subunit: sdhA; succinate dehydrogenase iron-sulfur subunit: sdhB; succinate dehydrogenase cytochrome b subunit: sdhC.
Step 6: Fumarate <=> (S)-Malate. (S)-Malate <=> Fumarate + H2O (R01082, EC 4.2.1.2). Catalysed by fumarate hydratase, class II: fumC.
Step 7: (S)-Malate <=> Oxaloacetate. (S)-Malate + NAD+ <=> Oxaloacetate + NADH + H+ (R00342, EC 1.1.1.37). Catalysed by malate dehydrogenase: mdhC.

[Pyruvate oxidation, pyruvate => acetyl-CoA (module M00307, complete in this genome)]
Step 1: Pyruvate + Thiamin diphosphate => 2-(alpha-Hydroxyethyl)thiamine diphosphate. Pyruvate + Thiamin diphosphate <=> 2-(alpha-Hydroxyethyl)thiamine diphosphate + CO2 (R00014, EC 1.2.4.1). Catalysed by pyruvate dehydrogenase E1 component subunit alpha: pdhA; pyruvate dehydrogenase E1 component subunit beta: pdhB.
Step 2: 2-(alpha-Hydroxyethyl)thiamine diphosphate + Enzyme N6-(lipoyl)lysine <=> [Dihydrolipoyllysine-residue acetyltransferase] S-acetyldihydrolipoyllysine + Thiamin diphosphate (R03270, EC 1.2.4.1). Catalysed by pyruvate dehydrogenase E1 component subunit alpha: pdhA; pyruvate dehydrogenase E1 component subunit beta: pdhB.
Step 3: [Dihydrolipoyllysine-residue acetyltransferase] S-acetyldihydrolipoyllysine <=> Acetyl-CoA + Enzyme N6-(dihydrolipoyl)lysine. Acetyl-CoA + Enzyme N6-(dihydrolipoyl)lysine <=> CoA + [Dihydrolipoyllysine-residue acetyltransferase] S-acetyldihydrolipoyllysine (R02569, EC 2.3.1.12). Catalysed by pyruvate dehydrogenase E2 component (dihydrolipoyllysine-residue acetyltransferase): pdhC.
Alternative to steps 1-3: Pyruvate => Acetyl-CoA. Pyruvate + CoA + NAD+ <=> Acetyl-CoA + CO2 + NADH + H+ (R00209, EC 1.2.1.104). Catalysed by pyruvate dehydrogenase E1 component subunit alpha: pdhA; pyruvate dehydrogenase E1 component subunit beta: pdhB; dihydrolipoyl dehydrogenase: lpdA; pyruvate dehydrogenase E2 component (dihydrolipoyllysine-residue acetyltransferase): pdhC.
Step 4: Enzyme N6-(dihydrolipoyl)lysine <=> Enzyme N6-(lipoyl)lysine. Reaction R07618 (lpdA), as in step 3 of module M00011.

[Further reactions]
Oxaloacetate => Phosphoenolpyruvate. GTP + Oxaloacetate <=> GDP + Phosphoenolpyruvate + CO2 (R00431, EC 4.1.1.32). Catalysed by phosphoenolpyruvate carboxykinase (GTP): pckA.
Oxaloacetate => Phosphoenolpyruvate. ITP + Oxaloacetate <=> IDP + Phosphoenolpyruvate + CO2 (R00726, EC 4.1.1.32). Catalysed by phosphoenolpyruvate carboxykinase (GTP): pckA.

[Compounds on the reference map, across all species]
Pyruvate; Acetyl-CoA; 2-Oxoglutarate; Oxaloacetate; Succinate; Thiamin diphosphate; Phosphoenolpyruvate; Succinyl-CoA; Fumarate; (S)-Malate; Citrate; Isocitrate; cis-Aconitate; 2-(alpha-Hydroxyethyl)thiamine diphosphate; Oxalosuccinate; 3-Carboxy-1-hydroxypropyl-ThPP; Enzyme N6-(lipoyl)lysine

[Modules complete in this genome]
Citrate cycle, second carbon oxidation, 2-oxoglutarate => oxaloacetate (M00011)
Pyruvate oxidation, pyruvate => acetyl-CoA (M00307)
